# Cardiolipin Biosynthesis CL(a-13:0/a-17:0/i-15:0/i-22:0) (SMP0044465, PW045369)

Organism: Homo sapiens
Category: Disease

## Reactions
1. NADH + Dihydroxyacetone phosphate + Hydrogen Ion => NAD + Glycerol 3-phosphate; catalysed by Glycerol-3-phosphate dehydrogenase [NAD(+)], cytoplasmic (GPD1)
2. Anteisotridecanoyl-CoA + Glycerol 3-phosphate => Coenzyme A + LPA(a-13:0/0:0); catalysed by Glycerol-3-phosphate acyltransferase 1, mitochondrial (GPAM)
3. Anteisoheptadecanoyl-CoA + LPA(a-13:0/0:0) => Coenzyme A + PA(a-13:0/a-17:0); catalysed by 1-acyl-sn-glycerol-3-phosphate acyltransferase epsilon (AGPAT5)
4. Cytidine triphosphate + PA(a-13:0/a-17:0) => CDP-DG(a-13:0/a-17:0) + Pyrophosphate; catalysed by Phosphatidate cytidylyltransferase 2 (CDS2); EC 2.7.7.41
5. CDP-DG(a-13:0/a-17:0) + Glycerol 3-phosphate => Cytidine monophosphate + PGP(a-13:0/a-17:0); catalysed by CDP-diacylglycerol--glycerol-3-phosphate 3-phosphatidyltransferase, mitochondrial (PGS1); EC 2.7.8.5
6. Water + PGP(a-13:0/a-17:0) => PG(a-13:0/a-17:0) + Phosphate; catalysed by Phosphatidylglycerophosphatase and protein-tyrosine phosphatase 1 (PTPMT1)
7. PG(a-13:0/a-17:0) + CDP-DG(i-15:0/i-22:0) => Cytidine monophosphate + CL(a-13:0/a-17:0/i-15:0/i-22:0); catalysed by Cardiolipin synthase (CRLS1)

## Linked pathways
Glycolysis via Dihydroxyacetone phosphate

## Proteins
Phosphatidate cytidylyltransferase 2 (CDS2, O95674); Cardiolipin synthase (CRLS1, Q9UJA2); CDP-diacylglycerol--glycerol-3-phosphate 3-phosphatidyltransferase, mitochondrial (PGS1, Q32NB8); Glycerol-3-phosphate acyltransferase 1, mitochondrial (GPAM, Q9HCL2); Glycerol-3-phosphate dehydrogenase [NAD(+)], cytoplasmic (GPD1, P21695); Phosphatidylglycerophosphatase and protein-tyrosine phosphatase 1 (PTPMT1, Q8WUK0); 1-acyl-sn-glycerol-3-phosphate acyltransferase epsilon (AGPAT5, Q9NUQ2)

## Metabolites
Anteisoheptadecanoyl-CoA; Anteisotridecanoyl-CoA; CDP-DG(a-13:0/a-17:0); CDP-DG(i-15:0/i-22:0); CL(a-13:0/a-17:0/i-15:0/i-22:0); Coenzyme A; Cytidine monophosphate; Cytidine triphosphate; Dihydroxyacetone phosphate; Glycerol 3-phosphate; Hydrogen Ion; LPA(a-13:0/0:0); NAD; NADH; PA(a-13:0/a-17:0); PG(a-13:0/a-17:0); PGP(a-13:0/a-17:0); Phosphate; Pyrophosphate; Water

## Description
Cardiolipin (CL) is an important component of the inner mitochondrial membrane where it constitutes about 20% of the total lipid composition. It is essential for the optimal function of numerous enzymes that are involved in mitochondrial energy metabolism. (Wikipedia) Cardiolipin biosynthesis occurs mainly in the mitochondria, but there also exists an alternative synthesis route for CDP-diacylglycerol that takes place in the endoplasmic reticulum. This second route may supplement this pathway. All membrane-localized enzymes are coloured dark green in the image. First, dihydroxyacetone phosphate (or glycerone phosphate) from glycolysis is used by the cytosolic enzyme glycerol-3-phosphate dehydrogenase [NAD(+)] to synthesize sn-glycerol 3-phosphate. Second, the mitochondrial outer membrane enzyme glycerol-3-phosphate acyltransferase esterifies an acyl-group to the sn-1 position of sn-glycerol 3-phosphate to form 1-acyl-sn-glycerol 3-phosphate (lysophosphatidic acid or LPA). Third, the enzyme 1-acyl-sn-glycerol-3-phosphate acyltransferase converts LPA into phosphatidic acid (PA or 1,2-diacyl-sn-glycerol 3-phosphate) by esterifying an acyl-group to the sn-2 position of the glycerol backbone. PA is then transferred to the inner mitochondrial membrane to continue cardiolipin synthesis. Fourth, magnesium-dependent phosphatidate cytidylyltransferase catalyzes the conversion of PA into CDP-diacylglycerol. Fifth, CDP-diacylglycerol--glycerol-3-phosphate 3-phosphatidyltransferase synthesizes phosphatidylglycerophosphate (PGP). Sixth, phosphatidylglycerophosphatase and protein-tyrosine phosphatase dephosphorylates PGP to form phosphatidylglycerol (PG). Last, cardiolipin synthase catalyzes the synthesis of cardiolipin by transferring a phosphatidyl group from a second CDP-diacylglycerol to PG. It requires a divalent metal cation cofactor. Newly synthesized cardiolipins undergo remodeling, a process carried out by the enzyme tafazzin. A mutated tafazzin gene disrupts this post-synthetic remodeling and causes Barth syndrome (BTHS), an X-linked human disease (PMID: 16973164). BTHS patients seem to lack acyl specificity and consequently, many potential cardiolipin species can exist (PMID: 16226238).

## References
PMID 16678169, PMID 21173190, PMID 22409430, PMID 18238778, PMID 16460752, PMID 24549054, PMID 7772607, PMID 14702039, PMID 17974005